C_acetobutylicum (DriesClose/Validation-PaRMMoSaHN): 3-methylbutanol biosynthesis (engineered)
Organism: an organism or community that the file does not name
25 reactions and 16 genes.

1. Ethanol:NAD+ oxidoreductase (rxn00543_c0), EC 1.1.1.1
   NAD + Ethanol <=> H+ + NADH + Acetaldehyde  (cytosol)
   Genes: BCPNCO_17245 or BCPNCO_19285 or BCPNCO_19935

2. (2R,3S)-3-methylmalate:NAD+ oxidoreductase (rxn00735_c0), EC 1.1.1.85
   NAD + D-erythro-3-Methylmalate => CO2 + NADH + 2-Oxobutyrate  (cytosol)
   Genes: BCPNCO_05145 or BCPNCO_16175

3. Glycerol:NAD+ oxidoreductase (rxn00763_c0), EC 1.1.1.1
   NAD + Glycerol <=> H+ + NADH + D-Glyceraldehyde  (cytosol)
   Genes: BCPNCO_10105 or BCPNCO_17245 or BCPNCO_19285 or BCPNCO_19935

4. acetyl-CoA:3-methyl-2-oxobutanoate C-acetyltransferase (thioester-hydrolysing, carboxymethyl-forming) (rxn00902_c0), EC 2.3.3.13, 4.1.3.12
   H2O + Acetyl-CoA + 3-Methyl-2-oxobutanoate => H+ + CoA + 2-Isopropylmalate  (cytosol)
   Genes: BCPNCO_01515 or BCPNCO_16190

5. 2-Isopropylmalate hydro-lyase (rxn02789_c0), EC 4.2.1.33
   2-Isopropylmalate <=> H2O + 2-Isopropylmaleate  (cytosol)
   Genes: (BCPNCO_05140 or BCPNCO_16185) and BCPNCO_16180

6. 3-Isopropylmalate hydro-lyase (rxn02811_c0), EC 4.2.1.33
   3-Isopropylmalate <=> H2O + 2-Isopropylmaleate  (cytosol)
   Genes: (BCPNCO_05140 or BCPNCO_16185) and BCPNCO_16180

7. 3-isopropylmalate dehydratase (rxn12193_c0), EC 4.2.1.33
   2-Isopropylmalate <=> 3-Isopropylmalate  (cytosol)
   Genes: (BCPNCO_05140 or BCPNCO_16185) and BCPNCO_16180

8. 3-Isopropylmalate:NAD+ oxidoreductase (rxn03062_c0), EC 1.1.1.85
   NAD + 3-Isopropylmalate <=> H+ + NADH + 2-isopropyl-3-oxosuccinate  (cytosol)
   Genes: BCPNCO_05145 or BCPNCO_16175

9. 3-isopropylmalate dehydrogenase (rxn11245_c0), EC 1.1.1.85
   NAD + 3-Isopropylmalate => CO2 + NADH + 4MOP  (cytosol)
   Genes: BCPNCO_05145 or BCPNCO_16175

10. Retinol:NAD+ oxidoreductase (rxn01530_c0), EC 1.1.1.1
   NAD + Retinol <=> H+ + NADH + Retinal  (cytosol)
   Genes: BCPNCO_17050 or BCPNCO_17245 or BCPNCO_19285 or BCPNCO_19935

11. Propane-1,3-diol:NAD+ 1-oxidoreductase (rxn01710_c0), EC 1.1.1.1
   H+ + NADH + Propanal <=> NAD + Optal  (cytosol)
   Genes: BCPNCO_16855 or BCPNCO_16860 or BCPNCO_17245 or BCPNCO_19285 or BCPNCO_19415 or BCPNCO_19935

12. Phenylethylalcohol:NAD+ oxidoreductase (rxn01902_c0), EC 1.1.1.1
   NAD + 2-phenylethanol <=> H+ + NADH + alpha-Tolualdehyde  (cytosol)
   Genes: BCPNCO_17245 or BCPNCO_19285 or BCPNCO_19935

13. (3S)-3-Methyl-2-oxopentanoate carboxy-lyase (rxn02748_c0), EC 4.1.1.72
   H+ + 3MOP => CO2 + 2-Methylbutanal  (cytosol)
   Genes: BCPNCO_19235

14. 4-Hydroxyphenylethanol:NAD+ oxidoreductase (rxn02996_c0), EC 1.1.1.1
   NAD + Tyrosol <=> H+ + NADH + 4-Hydroxyphenylacetaldehyde  (cytosol)
   Genes: BCPNCO_17245 or BCPNCO_19285 or BCPNCO_19935

15. rxn03282 (rxn03282_c0), EC 1.1.1.1
   NAD + 5beta-Cholestane-3alpha,7alpha,26-triol <=> H+ + NADH + 3alpha,7alpha-Dihydroxy-5beta-cholestan-26-al  (cytosol)
   Genes: BCPNCO_17245 or BCPNCO_19285 or BCPNCO_19935

16. 3,4-Dihydroxyphenylethyleneglycol:NAD+ oxidoreductase (rxn03333_c0), EC 1.1.1.1
   NAD + 3,4-Dihydroxyphenylethyleneglycol <=> H+ + NADH + 3,4-Dihydroxymandelaldehyde  (cytosol)
   Genes: BCPNCO_17245 or BCPNCO_19285 or BCPNCO_19935

17. 3-Methylbutanol:NAD(P) oxidoreductase (rxn03955_c0), EC 1.1.1.1
   NAD + Isoamyl alcohol <=> H+ + NADH + 3-Methylbutanal  (cytosol)
   Genes: BCPNCO_17245 or BCPNCO_19285 or BCPNCO_19935

18. 1-hydroxymethylnaphthalene:NAD+ oxidoreductase (rxn04726_c0), EC 1.1.1.1
   NAD + 1-Naphthalenemethanol <=> H+ + NADH + 1-Naphthaldehyde  (cytosol)
   Genes: BCPNCO_17245 or BCPNCO_19285 or BCPNCO_19935

19. (2-naphthyl)methanol:NAD+ oxidoreductase (rxn04736_c0), EC 1.1.1.1
   NAD + (2-Naphthyl)methanol <=> H+ + NADH + 2-Naphthaldehyde  (cytosol)
   Genes: BCPNCO_17245 or BCPNCO_19285 or BCPNCO_19935

20. Trichloroethanol:NAD+ oxidoreductase (rxn04908_c0), EC 1.1.1.1
   H+ + NADH + Chloral hydrate => H2O + NAD + Trichloroethanol  (cytosol)
   Genes: BCPNCO_17245 or BCPNCO_19285 or BCPNCO_19935

21. alcophosphamide:NAD+ oxidoreductase (rxn11809_c0), EC 1.1.1.1
   H+ + NADH + Aldophosphamide <=> NAD + Alcophosphamide  (cytosol)
   Genes: BCPNCO_17245 or BCPNCO_19285 or BCPNCO_19935

22. 2-phenyl-1,3-propanediol monocarbamate:NAD+ oxidoreductase (rxn11834_c0), EC 1.1.1.1
   NAD + 2-Phenyl-1,3-propanediol monocarbamate <=> H+ + NADH + 3-Carbamoyl-2-phenylpropionaldehyde  (cytosol)
   Genes: BCPNCO_17245 or BCPNCO_19285 or BCPNCO_19935

23. 4-hydroxy-5-phenyltetrahydro-1,3-oxazin-2-one:NAD+ oxidoreductase (rxn11838_c0), EC 1.1.1.1
   NAD + 4-Hydroxy-5-phenyltetrahydro-1,3-oxazin-2-one <=> H+ + NADH + 5-Phenyl-1,3-oxazinane-2,4-dione  (cytosol)
   Genes: BCPNCO_17245 or BCPNCO_19285 or BCPNCO_19935

24. trans-3-Chloro-2-propene-1-ol:NAD+ oxidoreductase (rxn14054_c0), EC 1.1.1.1
   NAD + trans-3-Chloro-2-propene-1-ol <=> H+ + NADH + 3-Chloroallyl aldehyde  (cytosol)
   Genes: BCPNCO_17245 or BCPNCO_19285 or BCPNCO_19935

25. cis-3-Chloro-2-propene-1-ol:NAD+ oxidoreductase (rxn14089_c0), EC 1.1.1.1
   NAD + cis-3-Chloro-2-propene-1-ol <=> H+ + NADH + cis-3-Chloroallyl aldehyde  (cytosol)
   Genes: BCPNCO_17245 or BCPNCO_19285 or BCPNCO_19935